BR_RA (itsamit/BovineGut): Carbon fixation in photosynthetic organisms
Organism: an organism or community that the file does not name
6 reactions and 7 genes.
The model file names no subsystems; reactions are grouped by the subsystem or pathway that their identifiers have in BiGG, VMH, KEGG or MetaCyc, so a group may be only a fragment of its pathway.

1. Sedoheptulose 1,7-bisphosphate D-glyceraldehyde-3-phosphate-lyase, EC 4.1.2.-, 4.1.2.13
   Sedoheptulose 1,7-bisphosphate <=> Glycerone-phosphate + D-Erythrose4-phosphate  (c0br)
   Genes: fig|6666666.1104739.peg.1806

2. D Fructose 6 phosphate D glyceraldehyde 3 phosphate glycolaldehyde transferase, EC 2.2.1.1
   D-fructose-6-phosphate + Glyceraldehyde3-phosphate <=> D-Xylulose5-phosphate + D-Erythrose4-phosphate  (c0br)
   Genes: fig|6666666.1104739.peg.396

3. D fructose 6 phosphate D erythrose 4 phosphate lyase adding phosphate acetyl phosphate forming, EC 4.1.2.22
   Phosphate + D-fructose-6-phosphate => H2O + Acetylphosphate + D-Erythrose4-phosphate  (c0br)
   Genes: fig|6666666.1104739.peg.157

4. Sedoheptulose 1,7-bisphosphate D-glyceraldehyde-3-phosphate-lyase, EC 4.1.2.-, 4.1.2.13
   Sedoheptulose 1,7-bisphosphate <=> Glycerone-phosphate + D-Erythrose4-phosphate  (c0ra)
   Genes: fig|6666666.1104744.peg.2822

5. D Fructose 6 phosphate D glyceraldehyde 3 phosphate glycolaldehyde transferase, EC 2.2.1.1
   D-fructose-6-phosphate + Glyceraldehyde3-phosphate <=> D-Xylulose5-phosphate + D-Erythrose4-phosphate  (c0ra)
   Genes: fig|6666666.1104744.peg.2145 or fig|6666666.1104744.peg.2146

6. Sedoheptulose 1,7-bisphosphate 1-phosphohydrolase, EC 3.1.3.11, 3.1.3.37
   H2O + Sedoheptulose 1,7-bisphosphate => Sedoheptulose7-phosphate + Phosphate  (c0ra)
   Genes: fig|6666666.1104744.peg.1804

Genes: fig|6666666.1104739.peg.1806, fig|6666666.1104739.peg.157, fig|6666666.1104739.peg.396, fig|6666666.1104744.peg.2822, fig|6666666.1104744.peg.1804, fig|6666666.1104744.peg.2145, fig|6666666.1104744.peg.2146